Folate biosynthesis in Methanosarcina barkeri str. Fusaro
Subsystem of Methanosarcina_barkeri_str._fusaro_SEED_model (yw595/SEED), a genome-scale metabolic model of Methanosarcina barkeri str. Fusaro. It holds 8 reactions and 5 genes.
The model file names no subsystems; reactions are grouped by the subsystem or pathway that their identifiers have in BiGG, VMH, KEGG or MetaCyc, so a group may be only a fragment of its pathway.

- 3 H2O + 7,8-Dihydroneopterin 3'-triphosphate => 3 Phosphate + 3 H+ + Dihydroneopterin in the cytosol. 2-Amino-4-hydroxy-6-(erythro-1,2,3-trihydroxypropyl) (EC 3.1.3.1), encoded by MBd4395.
- Dihydroneopterin => Glycolaldehyde + 6-hydroxymethyl dihydropterin in the cytosol. 2-Amino-4-hydroxy-6-(D-erythro-1,2,3-trihydroxypropyl)-7,8- (EC 4.1.2.25), encoded by unknown gene.
- ATP + 6-hydroxymethyl dihydropterin => AMP + 2-Amino-4-hydroxy-6-hydroxymethyl-7-8-dihydropteridinediphosphate in the cytosol. ATP:2-amino-4-hydroxy-6-hydroxymethyl-7,8-dihydropteridine (EC 2.7.6.3), encoded by unknown gene.
- ABEE + 2-Amino-4-hydroxy-6-hydroxymethyl-7-8-dihydropteridinediphosphate => PPi + Dihydropteroate in the cytosol. 2-Amino-4-hydroxy-6-hydroxymethyl-7,8-dihydropteridine- (EC 2.5.1.15), encoded by MBd0698orMBd1058.
- ATP + L-Glutamate + Dihydropteroate => ADP + Phosphate + H+ + Dihydrofolate in the cytosol. 7,8-dihydropteroate:L-glutamate ligase (ADP-forming) (EC 6.3.2.17), encoded by MBd2326orMBd4060.
- H2O + Dihydroneopterin phosphate => Phosphate + H+ + Dihydroneopterin in the cytosol. Dihydroneopterin monophosphate dephosphorylase (EC 3.6.1.-), encoded by unknown gene.
- ATP + L-Glutamate + H4MPT => ADP + Phosphate + H+ + tetrahydrosarcinapterin in the cytosol. tetrahydromethanopterin glutamate lyase (ATP) (EC 6.3.2.33), encoded by MBd2220.
- 7,8-Dihydroneopterin 3'-triphosphate => H+ + Triphosphate + 6-Pyruvoyltetrahydropterin in the cytosol. 2-Amino-4-hydroxy-6-(erythro-1,2,3-trihydroxypropyl) (EC 4.2.3.12), encoded by MBd1614orMBd2017.

Genes: MBd4395, MBd2326orMBd4060, MBd0698orMBd1058, MBd2220, MBd1614orMBd2017